Reactions with no subsystem in Enterococcus faecalis DS16
Subsystem of AGORA2 Enterococcus faecalis DS16, a genome-scale metabolic model of Enterococcus faecalis DS16, version 2.01. It holds 11 reactions and 10 genes.

reaction | equation | compartment | EC | gene rule | PMID
ATP synthase (four protons for one ATP) | ADP [cytosol] + 4 H+ [extracellular space] + phosphate [cytosol] → ATP [cytosol] + H2O [cytosol] + 3 H+ [cytosol] | several | 3.6.3.14 | UOC_RS14100 and UOC_RS14105 and unknown gene and UOC_RS14120 and unknown gene and UOC_RS14110 and unknown gene and UOC_RS14115 and unknown gene | -
cytochrome oxidase bd (ubiquinol-8: 2 protons) | 2 H+ [cytosol] + 0.5 O2 [cytosol] + Ubiquinol-8 [cytosol] → H2O [cytosol] + 2 H+ [extracellular space] + Ubiquinone-8 [cytosol] | several | 1.10.3.14 | 1158677.3.1733_19.peg or 1158677.3.1734.peg | -
frdo | Reduced ferredoxin + NADP+ → Oxidized ferredoxin + H+ + NADPH | cytosol | 1.18.1.2 | - | -
hydrogenase (ubiquinone-8: 2 protons) | Hydrogen [cytosol] + 2 H+ [cytosol] + Ubiquinone-8 [cytosol] → 2 H+ [extracellular space] + Ubiquinol-8 [cytosol] | several | 1.12.99.6 | unknown genes and UOC_RS12485 and unknown genes | -
NADH dehydrogenase (ubiquinone-8 ) | H+ + NADH + Ubiquinone-8 → NAD+ + Ubiquinol-8 | cytosol | 1.6.5.3 | UOC_RS12455 or UOC_RS05450 | -
cytochrome oxidase bd (menaquinol-8: 2 protons) | 2 H+ [cytosol] + Menaquinol 8 [cytosol] + 0.5 O2 [cytosol] → H2O [cytosol] + 2 H+ [extracellular space] + Menaquinone 8 [cytosol] | several | 1.10.3.12 | 1158677.3.1733_19.peg or 1158677.3.1734.peg | -
NADH dehydrogenase (menaquinone-8 & 0 protons) | H+ + Menaquinone 8 + NADH → Menaquinol 8 + NAD+ | cytosol | 1.6.5.3 | UOC_RS12455 or UOC_RS05450 | -
Trimethylamine N-oxide reductase (menaquinol 8) | H+ + Menaquinol 8 + Trimethylamine N-oxide → H2O + Menaquinone 8 + trimethylamine | cytosol | 1.6.6.9 | - | -
bio1 | 0.0079397 10-Formyltetrahydrofolate + 0.0079397 2-Demethylmenaquinone 8 + 0.0079397 5-Methyltetrahydrofolate + 0.0079397 acyl carrier protein + 0.0018061 Peptidoglycan polymer (n subunits) + 0.0079397 Adenosylcobalamin + 0.0018061 Anteisoheptadecanoyllipoteichoic acid (n=24), linked, unsubstituted + 0.0018061 Anteisoheptadecanoyllipoteichoic acid (n=24), linked, N-acetyl-D-glucosamine + 0.0018061 Anteisoheptadecanoyllipoteichoic acid (n=24), linked, D-alanine substituted + 0.0018061 Anteisoheptadecanoyllipoteichoic acid (n=24), linked, glucose substituted + 0.26756 L-alanine + 0.0079397 S-Adenosyl-L-methionine + 0.1934 L-arginine + 0.14833 L-asparagine + 0.14833 L-aspartate + 41.2914 ATP + 0.0079397 calcium(2+) + 0.0079397 Chloride + 0.0085871 cardiolipin (tetraoctadecanoyl, n-C18:0) + 0.0085871 cardiolipin (14-methyl-hexadecanoyl, anteiso-C17) + 0.0085871 cardiolipin (15-methyl-hexadecanoyl, iso-C17) + 0.0079397 CoA + 0.0079397 Co2+ + 0.026124 CTP + 0.0079397 Cu2+ + 0.056954 L-cysteine + 0.016744 dATP + 0.010133 dCTP + 0.010133 dGTP + DNA replication + 0.016744 dTTP + 0.0079397 FAD + 0.0079397 Fe2+ + 0.0079397 Fe3+ + 0.261 L-glutamine + 0.261 L-glutamate + 0.40933 Glycine + 0.0018061 glycerol teichoic acid (n=45), linked, unsubstituted + 0.0018061 glycerol teichoic acid (n=45), linked, D-ala substituted + 0.0018061 glycerol teichoic acid (n=45), linked, glucose substituted + 0.0079397 Reduced glutathione + 0.042403 GTP + 41.257 H+ + 0.081948 L-histidine + 0.0018061 Isoheptadecanoyllipoteichoic acid (n=24), linked, unsubstituted + 0.0018061 Isoheptadecanoyllipoteichoic acid (n=24), linked, N-acetyl-D-glucosamine + 0.0018061 Isoheptadecanoyllipoteichoic acid (n=24), linked, D-alanine substituted + 0.0018061 Isoheptadecanoyllipoteichoic acid (n=24), linked, glucose substituted + 0.27043 L-isoleucine + 0.0079397 potassium + 0.34746 L-leucine + 0.3237 L-lysine + 0.1135 L-methionine + 0.0079397 magnesium + 0.0079397 Mn2+ + 0.0079397 Menaquinone 8 + 0.0079397 NAD+ + 0.0079397 NADP+ + 0.0085871 phosphatidylethanolamine (dioctadecanoyl, n-C18:0) + 0.0085871 Phosphatidylethanolamine (14-methyl-hexadecanoyl, anteiso-C17) + 0.0085871 Phosphatidylethanolamine (15-methyl-hexadecanoyl, iso-C17) + 0.0085871 Phosphatidylglycerol (dioctadecanoyl, n-C18:0) + 0.0085871 Phosphatidylglycerol (14-methyl-hexadecanoyl, anteiso-C17) + 0.0085871 Phosphatidylglycerol (15-methyl-hexadecanoyl, iso-C17) + 0.17619 L-phenylalanine + 0.0079397 Protoheme + 0.16103 L-proline + Protein biosynthesis + 0.0079397 Putrescine + 0.0079397 Pyridoxal 5-phosphate + 0.0079397 Ubiquinone-8 + 0.0079397 Riboflavin + RNA transcription + 0.21675 L-serine + 0.0079397 Siroheme + 0.0079397 sulfate + 0.0079397 Spermidine + 0.0018061 Stearoyllipoteichoic acid (n=24), linked, unsubstituted + 0.0018061 Stearoyllipoteichoic acid (n=24), linked, N-acetyl-D-glucosamine + 0.0018061 Stearoyllipoteichoic acid (n=24), linked, D-alanine substituted + 0.0018061 Stearoyllipoteichoic acid (n=24), linked, glucose substituted + 0.0018061 minor teichoic acid (acetylgalactosamine glucose phosphate, n=30) + 0.0079397 5,6,7,8-Tetrahydrofolate + 0.0079397 Thiamine diphosphate + 0.18684 L-threonine + 0.054496 L-tryptophan + 0.11104 L-tyrosine + 0.0018061 Undecaprenyl diphosphate + 0.028225 UTP + 0.30772 L-valine + 0.0079397 Zinc → 0.0072242 Peptidoglycan polymer (n-1 subunits) + 41.257 ADP + 0.0079397 apoprotein + Produced biomass + 0.0079397 Cobinamide + 0.0079397 5,6-Dimethylbenzimidazole + 45.354 H2O + 41.2491 phosphate + 0.1849 Diphosphate | cytosol | - | - | -
NADH dehydrogenase (demethylmenaquinone-8 & 0 protons) | 2-Demethylmenaquinone 8 + H+ + NADH → 2-Demethylmenaquinol 8 + NAD+ | cytosol | 1.6.5.3 | UOC_RS12455 or UOC_RS05450 | -
Trimethylamine N-oxide reductase (demethylmenaquinol 8) | 2-Demethylmenaquinol 8 + H+ + Trimethylamine N-oxide → 2-Demethylmenaquinone 8 + H2O + trimethylamine | cytosol | 1.6.6.9 | - | -

Genes: UOC_RS14100, UOC_RS14105, UOC_RS14120, UOC_RS14110, UOC_RS14115, 1158677.3.1733_19.peg, 1158677.3.1734.peg, UOC_RS12485, UOC_RS12455, UOC_RS05450